# Cardiolipin Biosynthesis CL(14:0/14:1(9Z)/14:1(11Z)/26:1(9Z)) (SMP0007627, PW008485)

Organism: Saccharomyces cerevisiae
Category: Metabolite Pathway / Metabolic

## Reactions
1. Hydrogen Ion + Glycerone phosphate + NADPH => NADP + Glycerol 3-phosphate
2. (2E)-Hexadecenoyl-CoA + Glycerol 3-phosphate => Coenzyme A + 1-palmitoylglycerol 3-phosphate; catalyst: Glycerol-3-phosphate O-acyltransferase (GPT2, SCT1)
3. Palmityl-CoA + 1-palmitoylglycerol 3-phosphate => Coenzyme A + PA(14:0/14:1(9Z)); catalyst: oleoyl-CoA: lysophosphatidate acyltransferase (LOA1, ALE1, TGL4, SLC1, TGL5)
4. Transport: PA(14:0/14:1(9Z)) [Mitochondrial Outer Membrane] => PA(14:0/14:1(9Z)) [Inner Membrane]; transporter: Ups1/Mdm35p heterodimer (UPS1, MDM35)
5. Transport: PA(14:0/14:1(9Z)) [Endoplasmic Reticulum] => PA(14:0/14:1(9Z)) [Mitochondrial Outer Membrane]; transporter: ERMES COMPLEX (MMM1, MDM12, MDM10, MDM34)
6. PA(14:0/14:1(9Z)) + Cytidine triphosphate + Hydrogen Ion => CDP-DG(14:0/14:1(9Z)) + Pyrophosphate; catalyst: Phosphatidate cytidylyltransferase (CDS1, TAM41); EC 2.7.7.41
7. CDP-DG(14:0/14:1(9Z)) + Glycerol 3-phosphate => Cytidine monophosphate + PGP(16:0/16:0) + Hydrogen Ion; catalyst: CDP-diacylglycerol--glycerol-3-phosphate 3-phosphatidyltransferase (PGS1); EC 2.7.8.5
8. Water + PGP(16:0/16:0) => PG(16:0/16:0) + Phosphate; catalyst: Phosphatidylglycerophosphatase GEP4, mitochondrial (GEP4); EC 3.1.3.27
9. PG(16:0/16:0) + CDP-DG(14:1(11Z)/26:1(9Z)) => Cytidine monophosphate + CL(14:0/14:1(9Z)/14:1(11Z)/26:1(9Z)) + Hydrogen Ion; catalyst: Cardiolipin synthase (CMP-forming) (CRD1); EC 2.7.8.41
10. CL(14:0/14:1(9Z)/14:1(11Z)/26:1(9Z)) => CL(14:0/14:1(9Z)/14:1(11Z)/26:1(9Z)) (the change is not specified)
11. CL(14:0/14:1(9Z)/14:1(11Z)/26:1(9Z)) => 1-MLCL(0:0/16:0/16:0/16:0); catalyst: lipase Cldp1 (CENPK1137D_3078)
12. 1-MLCL(0:0/16:0/16:0/16:0) => 2-MLCL(16:0/16:0/16:0/0:0)
13. 2-MLCL(16:0/16:0/16:0/0:0) => 2-MLCL(16:0/16:0/16:0/0:0) (the change is not specified)
14. 2-MLCL(16:0/16:0/16:0/0:0) => CL(14:0/14:1(9Z)/14:1(11Z)/26:1(9Z)); catalyst: transacylase Taz1p (CENPK1137D_1833)

## Proteins
Glycerol-3-phosphate O-acyltransferase 2 (GPT2, P36148); Glycerol-3-phosphate O-acyltransferase 1 (SCT1, P32784); acyl-CoA:lyso-phospholipid acyltransferase (ALE1, Q08548); Probable 1-acyl-sn-glycerol-3-phosphate acyltransferase (SLC1, P33333); Lipase 4 (TGL4, P36165); Lysophosphatidic acid:oleoyl-CoA acyltransferase 1 (LOA1, Q06508); Lipase 5 (TGL5, Q12043); CDP-diacylglycerol--glycerol-3-phosphate 3-phosphatidyltransferase (PGS1, P25578); Phosphatidate cytidylyltransferase, mitochondrial (TAM41, P53230); Phosphatidylglycerophosphatase GEP4, mitochondrial (GEP4, P38812); Protein UPS1, mitochondrial (UPS1, Q05776); Mitochondrial distribution and morphology protein 34 (MDM34, P53083); Phosphatidate cytidylyltransferase (CDS1, P38221); Mitochondrial distribution and morphology protein 35 (MDM35, O60200); Maintenance of mitochondrial morphology protein 1 (MMM1, P41800); Mitochondrial distribution and morphology protein 10 (MDM10, P18409); Mitochondrial distribution and morphology protein 12 (MDM12, Q92328); Cardiolipin synthase (CMP-forming) (CRD1, Q07560); lipase Cldp1 (CENPK1137D_3078, N1P9W4); transacylase Taz1p (CENPK1137D_1833, N1NWI7)

## Metabolites
(2E)-Hexadecenoyl-CoA; 1-MLCL(0:0/16:0/16:0/16:0); 1-palmitoylglycerol 3-phosphate; 2-MLCL(16:0/16:0/16:0/0:0); CDP-DG(14:0/14:1(9Z)); CDP-DG(14:1(11Z)/26:1(9Z)); CL(14:0/14:1(9Z)/14:1(11Z)/26:1(9Z)); Coenzyme A; Cytidine monophosphate; Cytidine triphosphate; Glycerol 3-phosphate; Glycerone phosphate; Hydrogen Ion; NADP; NADPH; PA(14:0/14:1(9Z)); PG(16:0/16:0); PGP(16:0/16:0); Palmityl-CoA; Phosphate; Pyrophosphate; Water

## Description
The biosynthesis of cardiolipin (CL) begins in the endoplasmic reticulum. Glycerone phosphate interacts with an NADPH resulting in the release of NADP and glycerol 3-phosphate. Glycerol 3-phosphate reacts with glycerol-3-phosphate O-acyltransferase resulting in the release of 1-acyl-sn-glycerol 3-phosphate (lysophosphatidic acid or LysoPA). The resulting compound reacts with an acyl-CoA via lysophosphatidate acyltransferase, resulting in the release of a phosphatidic acid (PA or 1,2-diacyl-sn-glycerol 3-phosphate). Phosphatidic acid is transported to the mitochondrial outer membrane. Once in, it gets transported into the mitochondrial inner membrane. The phosphatidic acid reacts with cytidine triphosphate through a phosphatidate cytidyltransferase resulting in the release of a CDP-diacylglycerol (CDP-DG). The resulting compound reacts with a glycerol 3-phosphate through a CDP-diacylglycerol-glycerol-3-phosphate 3-phosphatidyltransferase resulting in the release of cytidine monophosphate and phosphatidylglycerophosphate (PGP). PGP reacts with phosphatidylglycerophosphatase GEP4 resulting in the release of phosphatidylglycerol (PG). PG reacts with a CDP-DG through a cardiolipin synthase resulting in the release of CL and cytidine monophosphate. Cardiolipin remodelling begins with the removal of an acyl chain to form 1-monolysocardiolipin (1-MLCL) via the lipase Cld1p. This is followed by the enzyme Taz1p transferring an acyl chain from a phospholipid (e.g. phosphatidylcholine) to reform cardiolipin.

## References
PMID 8196651, PMID 7961476, PMID 15210723, PMID 7476212, PMID 8789261, PMID 9169874, PMID 11544256, PMID 8196765, PMID 24374639, PMID 7608137, PMID 1332308, PMID 8972579, PMID 8203164